Glyoxylate and dicarboxylate metabolism in Haemophilus influenzae biotype aegyptius
Subsystem of 725.21 (emmamglass/PATHGENN), a genome-scale metabolic model of Haemophilus influenzae biotype aegyptius. It holds 7 reactions and 10 genes.
The model file names no subsystems; reactions are grouped by the subsystem or pathway that their identifiers have in BiGG, VMH, KEGG or MetaCyc, so a group may be only a fragment of its pathway.
The model names genes by KEGG entries, such as hif:HIBPF_17630. These are probably homologs, not this organism's own genes.

reaction | equation | compartment | EC | gene rule | PMID
Phosphoglycolate Phosphatase, Glyoxysomal | 2-Phosphoglycolate + H2O => Glycolate + Phosphate | cytosol | 3.1.3.18 | hif:HIBPF_17630 | -
(S)-2-Hydroxy-Acid Oxidase | O2 + Glycolate => Glyoxalate + H2O2 | cytosol | 1.1.3.15 | taa:NMY3_00470 | -
Glycolate dehydrogenase (NAD) | NAD + Glycolate <=> NADH + Glyoxalate + H+ | cytosol | 1.1.1.26, 1.1.1.29, 1.1.99.14 | hif:HIBPF_09000 | -
Formyltetrahydrofolate Hydrolase | H2O + 10-Formyltetrahydrofolate <=> Formate + H+ + Tetrahydrofolate | cytosol | 3.5.1.10 | hit:NTHI1463 | -
Nad+ Oxidoreductase | NAD + Formate => NADH + CO2 | cytosol | 1.17.1.9, 1.2.1.2 | tbh:Tbon_13510 or hit:NTHI0007 | -
Aminomethyltransferase | NAD + Glycine + Tetrahydrofolate <=> NADH + CO2 + NH3 + 5-10-Methylenetetrahydrofolate | cytosol | 1.4.4.2, 1.8.1.4, 2.1.2.10 | bsed:DN745_17140 or spho:C3E99_02635 or hif:HIBPF_06070 | -
CAT | 2 H2O2 => 2 H2O + O2 | cytosol | 1.11.1.21, 1.11.1.6 | hif:HIBPF_13770 | -